Cardiolipin Biosynthesis CL(16:0/i-20:0/i-21:0/22:0) (SMP0640033)

Organism: Rattus norvegicus
Category: Metabolite Pathway / Metabolic
Propagated by homology from SMP0209186

Description
Cardiolipin (CL) is an important component of the inner mitochondrial membrane where it constitutes about 20% of the total lipid composition. It is essential for the optimal function of numerous enzymes that are involved in mitochondrial energy metabolism (Wikipedia). Cardiolipin biosynthesis occurs mainly in the mitochondria, but there also exists an alternative synthesis route for CDP-diacylglycerol that takes place in the endoplasmic reticulum. This second route may supplement this pathway. All membrane-localized enzymes are coloured dark green in the image. First, dihydroxyacetone phosphate (or glycerone phosphate) from glycolysis is used by the cytosolic enzyme glycerol-3-phosphate dehydrogenase [NAD(+)] to synthesize sn-glycerol 3-phosphate. Second, the mitochondrial outer membrane enzyme glycerol-3-phosphate acyltransferase esterifies an acyl-group to the sn-1 position of sn-glycerol 3-phosphate to form 1-acyl-sn-glycerol 3-phosphate (lysophosphatidic acid or LPA). Third, the enzyme 1-acyl-sn-glycerol-3-phosphate acyltransferase converts LPA into phosphatidic acid (PA or 1,2-diacyl-sn-glycerol 3-phosphate) by esterifying an acyl-group to the sn-2 position of the glycerol backbone. PA is then transferred to the inner mitochondrial membrane to continue cardiolipin synthesis. Fourth, magnesium-dependent phosphatidate cytidylyltransferase catalyzes the conversion of PA into CDP-diacylglycerol. Fifth, CDP-diacylglycerol--glycerol-3-phosphate 3-phosphatidyltransferase synthesizes phosphatidylglycerophosphate (PGP). Sixth, phosphatidylglycerophosphatase and protein-tyrosine phosphatase dephosphorylates PGP to form phosphatidylglycerol (PG). Last, cardiolipin synthase catalyzes the synthesis of cardiolipin by transferring a phosphatidyl group from a second CDP-diacylglycerol to PG. It requires a divalent metal cation cofactor.

References
PMID 15057822, PMID 22673903, PMID 15489334, PMID 15632090